halo_keggmodel_10 (Halo-GEM): D-Glutamine and D-glutamate metabolism
Organism: an organism that the file does not name
7 reactions and 13 genes.

- H2O + L-Glutamine <-> Ammonia + L-Glutamate in the system. L-glutamine amidohydrolase (EC 1.4.1.13, 1.4.7.1, 3.5.1.2, 3.5.1.38), encoded by g3520 or g2283 or g2282. Included by getKEGGModelFromOrganism (using HMMs)
- H2O + NAD+ + L-Glutamate <-> NADH + Ammonia + 2-Oxoglutarate + H+ in the system. L-glutamate:NAD+ oxidoreductase (deaminating) (EC 1.4.1.2, 1.4.1.3), encoded by g2828 or g3092. Included by getKEGGModelFromOrganism (using HMMs)
- H2O + NADP+ + L-Glutamate <-> NADPH + Ammonia + 2-Oxoglutarate + H+ in the system. L-Glutamate:NADP+ oxidoreductase (deaminating) (EC 1.4.1.3, 1.4.1.4, 1.4.1.13), encoded by g2686 or g2687 or g2828 or g0536 or g2685. Included by getKEGGModelFromOrganism (using HMMs)
- L-Glutamate <-> D-Glutamate in the system. glutamate racemase (EC 5.1.1.3), encoded by g3090. Included by getKEGGModelFromOrganism (using HMMs)
- H2O + D-Glutamine <-> Ammonia + D-Glutamate in the system. D-Glutamine amidohydrolase (EC 3.5.1.2, 3.5.1.35, 3.5.1.38), encoded by g3520. Included by getKEGGModelFromOrganism (using HMMs)
- ATP + D-Glutamate + UDP-N-acetylmuramoyl-L-alanine <-> ADP + Orthophosphate + UDP-N-acetylmuramoyl-L-alanyl-D-glutamate in the system. UDP-N-acetylmuramoyl-L-alanine:D-glutamate ligase(ADP-forming) (EC 6.3.2.9), encoded by g0357. Included by getKEGGModelFromOrganism (using HMMs)
- ATP + L-Alanine + UDP-N-acetylmuramate <-> ADP + Orthophosphate + UDP-N-acetylmuramoyl-L-alanine in the system. UDP-N-acetylmuramate:L-alanine ligase (ADP-forming) (EC 6.3.2.8), encoded by g0354 or g3551. Included by getKEGGModelFromOrganism (using HMMs)

Genes: g2828, g3092, g2686, g2687, g0536, g2685, g3520, g2283, g2282, g3090, g0357, g0354, g3551